Pathway: Nitrogen metabolism - Helicobacter pylori F16
KEGG pathway hef00910
Organism: Helicobacter pylori F16 (Prokaryotes > Bacteria > Campylobacterota > Helicobacter)
The steps and any description are KEGG's general ones. This genome's genes are matched to them by orthology.
Class: Metabolism > Energy metabolism

The biological process of the nitrogen cycle is a complex interplay among different microorganisms catalyzing different reactions, where nitrogen is found in various oxidation states ranging from +5 in nitrate to -3 in ammonia. The core nitrogen cycle involves four reduction pathways and two oxidation pathways. Nitrogen fixation is the process of reducing atmospheric molecular nitrogen to ammonia, a biologically useful reduced form incorporated into amino acids and other vital compounds. The ability of fixing atmospheric nitrogen by the nitrogenase enzyme complex is present in restricted prokaryotes (diazotrophs). The other reduction pathways are assimilatory nitrate reduction and dissimilatory nitrate reduction both for conversion to ammonia, and denitrification. Denitrification is a respiration in which nitrate or nitrite is reduced as a terminal electron acceptor under low oxygen or anoxic conditions, producing gaseous nitrogen compounds (N2, NO and N2O) to the atmosphere. The two oxidation pathways are nitrification and anaerobic ammonium oxidation (anammox). Nitrification is the oxidation of ammonia (NH3) with oxygen into nitrite followed by the oxidation of nitrite into nitrate. The first step is performed by ammonia-oxidizing microorganisms (e.g., Nitrosomonas and Nitrosococcus) and the second step by nitrite-oxidizing microorganisms (e.g., Nitrobacter). Anammox is a biochemical process of oxidizing ammonium (NH4+) into dinitrogen gas (N2) using nitrite as an electron acceptor. It occurs in the anammoxosome, a membrane bound compartment inside the cytoplasm, of anammox bacteria (e.g., Planctomycetes).

Reactions:
Ammonia => L-Glutamine. ATP + L-Glutamate + Ammonia <=> ADP + Orthophosphate + L-Glutamine (R00253, EC 6.3.1.2). Catalysed by glutamine synthetase: glnA (HPF16_0843).
L-Glutamate <=> Ammonia. L-Glutamate + NADP+ + H2O <=> 2-Oxoglutarate + Ammonia + NADPH + H+ (R00248, EC 1.4.1.4). Catalysed by glutamate dehydrogenase (NADP+): gdhA (HPF16_1017).
CO2 => HCO3-. HCO3- + H+ <=> CO2 + H2O (R10092, EC 4.2.1.1). Catalysed by carbonic anhydrase: icfA (HPF16_0004); carbonic anhydrase: HPF16_1125.
2-Nitropropane => Nitrite. Ethylnitronate + Oxygen + Reduced FMN <=> Acetaldehyde + Nitrite + FMN + H2O (R00025, EC 1.13.12.16). Catalysed by nitronate monooxygenase: HPF16_0587.
Formamide => Ammonia + Formate. Formamide + H2O <=> Formate + Ammonia (R00524, EC 3.5.1.49). Catalysed by formamidase: amiF (HPF16_1172).
